L-rhamnose degradation I in an organism or community that the file does not name
Subsystem of output_pathwaytools_sf301 (PaulineGHG/aucomana), a genome-scale metabolic model of an organism or community that the file does not name. It holds 4 reactions and 3 genes.

1. L-rhamnose isomerase (RHAMNISOM-RXN)
   β-L-rhamnopyranose ⇌ keto-L-rhamnulose  (cytosol)
   Genes: SF3980

2. RXN-15356
   keto-L-rhamnulose → L-rhamnulofuranose  (cytosol)

3. rhamnulokinase (RHAMNULOKIN-RXN)
   L-rhamnulofuranose + ATP → H+ + L-rhamnulose 1-phosphate + ADP  (cytosol)
   Genes: SF3981

4. rhamnulose-phosphate aldolase (RHAMNULPALDOL-RXN)
   L-rhamnulose 1-phosphate ⇌ (S)-lactaldehyde + glycerone phosphate  (cytosol)
   Genes: SF3979